1659.4 (emmamglass/Bacterial_Pathogens_GENRE_Database): Phenylalanine, tyrosine and tryptophan biosynthesis
Organism: Actinomyces israelii
17 reactions and 14 genes.
The model file names no subsystems; reactions are grouped by the subsystem or pathway that their identifiers have in BiGG, VMH, KEGG or MetaCyc, so a group may be only a fragment of its pathway.
Identifiers like vow:A9237_17550 are KEGG genes, often of other species, which seem to stand in for this genome's matching genes.

1. L-Arogenate hydro-lyase (decarboxylating) (rxn19253_c), EC 4.2.1.51, 4.2.1.91
   Pretyrosine + H+ -> L-Phenylalanine + H2O + CO2  (cytosol)
   Genes: vow:A9237_17550 or air:NCTC12972_01857

2. Shikimate 5-Dehydrogenase (rxn27110_c), EC 1.1.1.25, 1.1.1.282
   Shikimate + NADP <-> 3-Dehydroshikimate + NADPH + H+  (cytosol)
   Genes: air:NCTC12972_00791

3. 3-DEHYDROQUINATE-DEHYDRATASE-RXN (rxn30580_c), EC 4.2.1.10
   5-Dehydroquinate <-> H2O + 3-Dehydroshikimate  (cytosol)
   Genes: air:NCTC12972_00034

4. ATP:shikimate 3-phosphotransferase (rxn38710_c), EC 2.7.1.71
   ATP + Shikimate <-> ADP + H+ + 3-phosphoshikimate  (cytosol)
   Genes: air:NCTC12972_00794 or air:NCTC12972_00793

5. 3-Phosphoshikimate 1-Carboxyvinyltransferase (rxn33166_c), EC 2.5.1.19
   3-phosphoshikimate + Phosphoenolpyruvate -> 5-O--1-Carboxyvinyl-3-phosphoshikimate + Phosphate  (cytosol)
   Genes: air:NCTC12972_00263

6. Chorismate Synthase (rxn32460_c), EC 4.2.3.5
   5-O--1-Carboxyvinyl-3-phosphoshikimate -> Phosphate + Chorismate  (cytosol)
   Genes: air:NCTC12972_00792

7. Chorismate Mutase (rxn33299_c), EC 5.4.99.5
   Chorismate -> Prephenate  (cytosol)
   Genes: air:NCTC12972_01210

8. Prephenate Dehydratase (rxn33346_c), EC 4.2.1.51, 4.2.1.91
   Prephenate + H+ -> Phenylpyruvate + H2O + CO2  (cytosol)
   Genes: vow:A9237_17550 or air:NCTC12972_01857

9. Prephenate Dehydrogenase (rxn33078_c), EC 1.3.1.12
   NAD + Prephenate -> NADH + CO2 + p-hydroxyphenylpyruvate  (cytosol)
   Genes: air:NCTC12972_00870

10. Chorismate pyruvate-lyase (amino-accepting) (rxn00727_c), EC 4.1.3.27
   L-Glutamine + Chorismate -> Pyruvate + L-Glutamate + H+ + Anthranilate  (cytosol)

11. ANPRT (rxn38274_c), EC 2.4.2.18
   Anthranilate + PRPP -> N-5-phosphoribosyl-anthranilate + PPi + H+  (cytosol)
   Genes: daa:AKL17_1428

12. N-(5-Phospho-beta-D-ribosyl)anthranilate ketol-isomerase (rxn02508_c), EC 5.3.1.24
   N-5-phosphoribosyl-anthranilate <-> 1-(2-carboxyphenylamino)-1-deoxyribulose 5-phosphate  (cytosol)

13. 1-(2-Carboxyphenylamino)-1-deoxy-D-ribulose-5-phosphate (rxn33706_c), EC 4.1.1.48
   1-(2-carboxyphenylamino)-1-deoxyribulose 5-phosphate + H+ -> Indoleglycerol phosphate + H2O + CO2  (cytosol)
   Genes: air:NCTC12972_00913

14. (1S,2R)-1-C-(Indol-3-Yl)Glycerol 3-Phosphate D-Glyceraldehyde-3-Phosphate-Lyase (rxn33281_c), EC 4.1.2.8, 4.2.1.20
   Indoleglycerol phosphate <-> indol + Glyceraldehyde3-phosphate  (cytosol)
   Genes: air:NCTC12972_01111

15. L-Serine hydro-lyase (adding indoleglycerol-phosphate) (rxn30979_c), EC 4.2.1.122, 4.2.1.20
   L-Serine + indol -> L-Tryptophan + H2O  (cytosol)
   Genes: air:NCTC12972_01111

16. Dahpsyn-Rxn.N (rxn38069_c), EC 2.5.1.54, 4.1.2.15
   H2O + Phosphoenolpyruvate + D-Erythrose4-phosphate -> DAHP + Phosphate  (cytosol)
   Genes: air:NCTC12972_00974

17. 3-Dehydroquinate-Synthase-Rxn.D (rxn32559_c), EC 4.2.3.4
   DAHP -> Phosphate + 5-Dehydroquinate  (cytosol)
   Genes: air:NCTC12972_00793

Genes: vow:A9237_17550, air:NCTC12972_01857, air:NCTC12972_00791, air:NCTC12972_00913, air:NCTC12972_00263, air:NCTC12972_00794, air:NCTC12972_00793, air:NCTC12972_00974, air:NCTC12972_00034, daa:AKL17_1428, air:NCTC12972_00870, air:NCTC12972_00792, air:NCTC12972_01210, air:NCTC12972_01111